Phenylalanine, tyrosine and tryptophan biosynthesis in Lactiplantibacillus plantarum
Subsystem of Lactobacillus plantarum strain RI-510 (Tjmoutinho/Lactobacillus), a genome-scale metabolic model of Lactiplantibacillus plantarum. It holds 16 reactions and 16 genes.
The model file names no subsystems; reactions are grouped by the subsystem or pathway that their identifiers have in BiGG, VMH, KEGG or MetaCyc, so a group may be only a fragment of its pathway.

reaction | equation | compartment | EC | gene rule | PMID
ATP:shikimate 3-phosphotransferase | ATP + Shikimate <=> ADP + H+ + 3-phosphoshikimate | cytosol | 2.7.1.71 | 1590_._373_._peg_._689 | -
Phosphoenolpyruvate:3-phosphoshikimate 5-O-(1-carboxyvinyl)-transferase | Phosphoenolpyruvate + 3-phosphoshikimate => Phosphate + 5-O--1-Carboxyvinyl-3-phosphoshikimate | cytosol | 2.5.1.19 | - | -
5-O-(1-Carboxyvinyl)-3-phosphoshikimate phosphate-lyase (chorismate-forming) | 5-O--1-Carboxyvinyl-3-phosphoshikimate => Phosphate + Chorismate | cytosol | 4.2.3.5 | 1590_._373_._peg_._694 | -
Chorismate pyruvate-lyase (amino-accepting) | L-Glutamine + Chorismate => Pyruvate + L-Glutamate + H+ + Anthranilate | cytosol | 4.1.3.27 | 1590_._373_._peg_._2750 | -
N-(5-Phospho-D-ribosyl)anthranilate:pyrophosphate phosphoribosyl-transferase | Anthranilate + PRPP => PPi + H+ + N-5-phosphoribosyl-anthranilate | cytosol | 2.4.2.18 | 1590_._373_._peg_._2746 or 1590_._373_._peg_._2747 | -
N-(5-Phospho-beta-D-ribosyl)anthranilate ketol-isomerase | N-5-phosphoribosyl-anthranilate <=> 1-(2-carboxyphenylamino)-1-deoxyribulose 5-phosphate | cytosol | 5.3.1.24 | 1590_._373_._peg_._2744 | -
1-(2-Carboxyphenylamino)-1-deoxy-D-ribulose-5-phosphate carboxy-lyase(cyclizing) | H+ + 1-(2-carboxyphenylamino)-1-deoxyribulose 5-phosphate => H2O + CO2 + Indoleglycerol phosphate | cytosol | 4.1.1.48 | 1590_._373_._peg_._2745 | -
(1S,2R)-1-C-(indol-3-yl)glycerol 3-phosphate D-glyceraldehyde-3-phosphate-lyase | Indoleglycerol phosphate <=> Glyceraldehyde3-phosphate + indol | cytosol | 4.1.2.8, 4.2.1.20 | 1590_._373_._peg_._2742 and 1590_._373_._peg_._2743 | -
L-serine hydro-lyase (adding indole; L-tryptophan-forming) | L-Serine + indol => H2O + L-Tryptophan | cytosol | 4.2.1.122, 4.2.1.20 | 1590_._373_._peg_._2742 and 1590_._373_._peg_._2743 | -
chorismate pyruvate-lyase (amino-accepting; anthranilate-forming) | NH3 + Chorismate => H2O + Pyruvate + H+ + Anthranilate | cytosol | 4.1.3.27 | 1590_._373_._peg_._2750 | -
Prephenate:NAD+ oxidoreductase(decarboxylating) | NAD + Prephenate => NADH + CO2 + p-hydroxyphenylpyruvate | cytosol | 1.3.1.12 | 1590_._373_._peg_._690 | -
Prephenate:NADP+ oxidoreductase(decarboxylating) | NADP + Prephenate => NADPH + CO2 + p-hydroxyphenylpyruvate | cytosol | 1.3.1.13 | 1590_._373_._peg_._690 | -
Shikimate:NADP+ 3-oxidoreductase | NADP + Shikimate <=> NADPH + H+ + 3-Dehydroshikimate | cytosol | 1.1.1.25, 1.1.1.282 | 1590_._373_._peg_._2994 or 1590_._373_._peg_._2995 or 1590_._373_._peg_._2998 | -
Phosphoenolpyruvate:D-erythrose-4-phosphate C-(1-carboxyvinyl)transferase (phosphate hydrolysing, 2-carboxy-2-oxoethyl-forming) | H2O + Phosphoenolpyruvate + D-Erythrose4-phosphate => Phosphate + DAHP | cytosol | 2.5.1.54, 4.1.2.15 | 1590_._373_._peg_._2101 | -
2-Dehydro-3-deoxy-D-arabino-heptonate 7-phosphate phosphate-lyase (cyclyzing) | DAHP => Phosphate + 5-Dehydroquinate | cytosol | 4.2.3.4 | 1590_._373_._peg_._2100 | -
3-Dehydroquinate hydro-lyase | 5-Dehydroquinate => H2O + 3-Dehydroshikimate | cytosol | 4.2.1.10 | 1590_._373_._peg_._2999 | -